A KEGG organism pathway
Organism: Salinarchaeum sp. IM2453 (Prokaryotes > Archaea > Methanobacteriota > Salinarchaeum)
Projected from a reference pathway through KEGG orthologs, so not all of it need apply to this organism.

Genes
- K0C01_01615: preprotein translocase subunit SecD [K03072]
- K0C01_01620: protein translocase subunit SecF [K03074]
- secY (K0C01_06720): preprotein translocase subunit SecY [K03076]
- ftsY (K0C01_04585): signal recognition particle-docking protein FtsY [K03110]
- K0C01_04580: signal recognition particle protein Srp54 [K03106; EC 3.6.5.4]
- K0C01_09000: twin-arginine translocase TatA/TatE family subunit [K03116]
- K0C01_03870: twin-arginine translocase subunit TatC [K03118]
- K0C01_03875: twin-arginine translocase subunit TatC [K03118]

This pathway is Bacterial secretion system - Salinarchaeum sp. IM2453.
KEGG pathway saim03070
Class: Environmental Information Processing > Membrane transport
